Pathway: Biosynthesis of secondary metabolites - Corynebacterium xerosis (part 1 of 2)
KEGG pathway cxe01110
Organism: Corynebacterium xerosis (Prokaryotes > Bacteria > Actinomycetota > Corynebacterium)
Derived from the reference map by orthology, which does not show that the pathway is active here.
Only part of this genome's gene assignments is listed here.
Class: Pathway map

Valine/isoleucine biosynthesis, pyruvate => valine / 2-oxobutanoate => isoleucine (module M00019, complete in this genome)
1. Pyruvate <=> (S)-2-Acetolactate. (S)-2-Acetolactate + CO2 <=> 2 Pyruvate (R00226, EC 2.2.1.6). Catalysed by acetolactate synthase I/II/III large subunit: FOB82_01045, FOB82_10115; acetolactate synthase I/III small subunit: ilvN (FOB82_10120).
2. (S)-2-Acetolactate <=> 3-Hydroxy-3-methyl-2-oxobutanoic acid (R05071, EC 1.1.1.86). Catalysed by ketol-acid reductoisomerase: ilvC (FOB82_10125).
3. 3-Hydroxy-3-methyl-2-oxobutanoic acid <=> (R)-2,3-Dihydroxy-3-methylbutanoate. (R)-2,3-Dihydroxy-3-methylbutanoate + NADP+ <=> 3-Hydroxy-3-methyl-2-oxobutanoic acid + NADPH + H+ (R04440, EC 1.1.1.86). Catalysed by ketol-acid reductoisomerase: ilvC.
Alternative to steps 2-3: (S)-2-Acetolactate => (R)-2,3-Dihydroxy-3-methylbutanoate. (R)-2,3-Dihydroxy-3-methylbutanoate + NADP+ <=> (S)-2-Acetolactate + NADPH + H+ (R04439, EC 1.1.1.86). Catalysed by ketol-acid reductoisomerase: ilvC.
4. (R)-2,3-Dihydroxy-3-methylbutanoate <=> 3-Methyl-2-oxobutanoic acid. (R)-2,3-Dihydroxy-3-methylbutanoate <=> 3-Methyl-2-oxobutanoic acid + H2O (R04441, EC 4.2.1.9). Catalysed by dihydroxy-acid dehydratase: ilvD (FOB82_10100).
5. 3-Methyl-2-oxobutanoic acid <=> L-Valine. L-Valine + 2-Oxoglutarate <=> 3-Methyl-2-oxobutanoic acid + L-Glutamate (R01214, EC 2.6.1.42). Catalysed by branched-chain amino acid aminotransferase: FOB82_00950.
6. New starting compound: 2-Oxobutanoate <=> (S)-2-Aceto-2-hydroxybutanoate. Pyruvate + 2-Oxobutanoate <=> (S)-2-Aceto-2-hydroxybutanoate + CO2 (R08648, EC 2.2.1.6). Catalysed by acetolactate synthase I/II/III large subunit: FOB82_01045, FOB82_10115; acetolactate synthase I/III small subunit: ilvN.
7. (S)-2-Aceto-2-hydroxybutanoate <=> (R)-3-Hydroxy-3-methyl-2-oxopentanoate (R05069, EC 1.1.1.86). Catalysed by ketol-acid reductoisomerase: ilvC.
8. (R)-3-Hydroxy-3-methyl-2-oxopentanoate <=> (R)-2,3-Dihydroxy-3-methylpentanoate. (R)-2,3-Dihydroxy-3-methylpentanoate + NADP+ <=> (R)-3-Hydroxy-3-methyl-2-oxopentanoate + NADPH + H+ (R05068, EC 1.1.1.86). Catalysed by ketol-acid reductoisomerase: ilvC.
9. (R)-2,3-Dihydroxy-3-methylpentanoate <=> (S)-3-Methyl-2-oxopentanoic acid. (R)-2,3-Dihydroxy-3-methylpentanoate <=> (S)-3-Methyl-2-oxopentanoic acid + H2O (R05070, EC 4.2.1.9). Catalysed by dihydroxy-acid dehydratase: ilvD.
10. (S)-3-Methyl-2-oxopentanoic acid <=> L-Isoleucine. L-Isoleucine + 2-Oxoglutarate <=> (S)-3-Methyl-2-oxopentanoic acid + L-Glutamate (R02199, EC 2.6.1.42). Catalysed by branched-chain amino acid aminotransferase: FOB82_00950.

Histidine biosynthesis, PRPP => histidine (module M00026, complete in this genome)
1. 5-Phospho-alpha-D-ribose 1-diphosphate <=> 1-(5-Phospho-D-ribosyl)-ATP. 1-(5-Phospho-D-ribosyl)-ATP + Diphosphate <=> ATP + 5-Phospho-alpha-D-ribose 1-diphosphate (R01071, EC 2.4.2.17). Catalysed by ATP phosphoribosyltransferase: FOB82_12375.
2. 1-(5-Phospho-D-ribosyl)-ATP <=> Phosphoribosyl-AMP. 1-(5-Phospho-D-ribosyl)-ATP + H2O <=> Phosphoribosyl-AMP + Diphosphate (R04035, EC 3.6.1.31). Catalysed by phosphoribosyl-ATP pyrophosphohydrolase: FOB82_12370.
3. Phosphoribosyl-AMP <=> 5-(5-Phospho-D-ribosylaminoformimino)-1-(5-phosphoribosyl)-imidazole-4-carboxamide. Phosphoribosyl-AMP + H2O <=> 5-(5-Phospho-D-ribosylaminoformimino)-1-(5-phosphoribosyl)-imidazole-4-carboxamide (R04037, EC 3.5.4.19). Catalysed by phosphoribosyl-AMP cyclohydrolase: hisI (FOB82_00365).
4. 5-(5-Phospho-D-ribosylaminoformimino)-1-(5-phosphoribosyl)-imidazole-4-carboxamide <=> N-(5'-Phospho-D-1'-ribulosylformimino)-5-amino-1-(5''-phospho-D-ribosyl)-4-imidazolecarboxamide (R04640, EC 5.3.1.16). Catalysed by phosphoribosyl isomerase A: priA (FOB82_00380).
5. N-(5'-Phospho-D-1'-ribulosylformimino)-5-amino-1-(5''-phospho-D-ribosyl)-4-imidazolecarboxamide <=> D-erythro-1-(Imidazol-4-yl)glycerol 3-phosphate. N-(5'-Phospho-D-1'-ribulosylformimino)-5-amino-1-(5''-phospho-D-ribosyl)-4-imidazolecarboxamide + L-Glutamine <=> D-erythro-1-(Imidazol-4-yl)glycerol 3-phosphate + 1-(5'-Phosphoribosyl)-5-amino-4-imidazolecarboxamide + L-Glutamate (R04558, EC 4.3.2.10). Catalysed by imidazole glycerol-phosphate synthase subunit HisF: hisF (FOB82_00370); imidazole glycerol-phosphate synthase subunit HisH: hisH (FOB82_00385).
6. D-erythro-1-(Imidazol-4-yl)glycerol 3-phosphate <=> 3-(Imidazol-4-yl)-2-oxopropyl phosphate. D-erythro-1-(Imidazol-4-yl)glycerol 3-phosphate <=> 3-(Imidazol-4-yl)-2-oxopropyl phosphate + H2O (R03457, EC 4.2.1.19). Catalysed by imidazoleglycerol-phosphate dehydratase: hisB (FOB82_00410).
7. 3-(Imidazol-4-yl)-2-oxopropyl phosphate <=> L-Histidinol phosphate. L-Histidinol phosphate + 2-Oxoglutarate <=> 3-(Imidazol-4-yl)-2-oxopropyl phosphate + L-Glutamate (R03243, EC 2.6.1.9). Catalysed by histidinol-phosphate aminotransferase: FOB82_00415, FOB82_01170, FOB82_06115.
8. L-Histidinol phosphate <=> L-Histidinol. L-Histidinol phosphate + H2O <=> L-Histidinol + Orthophosphate (R03013, EC 3.1.3.15). Catalysed by histidinol-phosphatase: hisN (FOB82_02305).
9. L-Histidinol <=> L-Histidinal. L-Histidinol + NAD+ <=> L-Histidinal + NADH + H+ (R03012, EC 1.1.1.23). Catalysed by histidinol dehydrogenase: hisD (FOB82_00420).
10. L-Histidinal <=> L-Histidine. L-Histidinal + H2O + NAD+ <=> L-Histidine + NADH + H+ (R01163, EC 1.1.1.23). Catalysed by histidinol dehydrogenase: hisD.

Siroheme biosynthesis, glutamyl-tRNA => siroheme (module M00846, complete in this genome)
1. L-Glutamyl-tRNA(Glu) <=> (S)-4-Amino-5-oxopentanoate. L-Glutamyl-tRNA(Glu) + NADPH + H+ <=> (S)-4-Amino-5-oxopentanoate + tRNA(Glu) + NADP+ (R04109, EC 1.2.1.70). Catalysed by glutamyl-tRNA reductase: FOB82_06930.
2. (S)-4-Amino-5-oxopentanoate <=> 5-Aminolevulinate. 5-Aminolevulinate <=> (S)-4-Amino-5-oxopentanoate (R02272, EC 5.4.3.8). Catalysed by glutamate-1-semialdehyde 2,1-aminomutase: hemL (FOB82_06965).
3. 5-Aminolevulinate <=> Porphobilinogen. 2 5-Aminolevulinate <=> Porphobilinogen + 2 H2O (R00036, EC 4.2.1.24). Catalysed by porphobilinogen synthase: hemB (FOB82_06945).
4. Porphobilinogen <=> Hydroxymethylbilane. 4 Porphobilinogen + H2O <=> Hydroxymethylbilane + 4 Ammonia (R00084, EC 2.5.1.61). Catalysed by hydroxymethylbilane synthase: hemC (FOB82_06935).
5. Hydroxymethylbilane <=> Uroporphyrinogen III. Hydroxymethylbilane <=> Uroporphyrinogen III + H2O (R03165, EC 4.2.1.75). Catalysed by uroporphyrinogen III methyltransferase / synthase: FOB82_06940.
6. Uroporphyrinogen III <=> Precorrin 2. 2 S-Adenosyl-L-methionine + Uroporphyrinogen III <=> 2 S-Adenosyl-L-homocysteine + Precorrin 2 (R03194, EC 2.1.1.107). Catalysed by uroporphyrin-III C-methyltransferase / precorrin-2 dehydrogenase / sirohydrochlorin ferrochelatase: cobA (FOB82_11015); uroporphyrinogen III methyltransferase / synthase: FOB82_06940.
7. Precorrin 2 <=> Sirohydrochlorin. Precorrin 2 + NAD+ <=> Sirohydrochlorin + NADH + H+ (R03947, EC 1.3.1.76). Catalysed by uroporphyrin-III C-methyltransferase / precorrin-2 dehydrogenase / sirohydrochlorin ferrochelatase: cobA.
8. Sirohydrochlorin <=> Siroheme. Siroheme + 2 H+ <=> Fe2+ + Sirohydrochlorin (R02864, EC 4.99.1.4). Catalysed by uroporphyrin-III C-methyltransferase / precorrin-2 dehydrogenase / sirohydrochlorin ferrochelatase: cobA.

Glyoxylate cycle (module M00012, complete in this genome)
1. Acetyl-CoA + Oxaloacetate <=> Citrate. Citrate + CoA <=> Acetyl-CoA + H2O + Oxaloacetate (R00351, EC 2.3.3.1). Catalysed by citrate synthase: FOB82_03255.
2. Citrate <=> cis-Aconitate. Citrate <=> cis-Aconitate + H2O (R01325, EC 4.2.1.3). Catalysed by aconitate hydratase A / 2-methylisocitrate dehydratase: acnA (FOB82_12200).
3. cis-Aconitate <=> Isocitrate. Isocitrate <=> cis-Aconitate + H2O (R01900, EC 4.2.1.3). Catalysed by aconitate hydratase A / 2-methylisocitrate dehydratase: acnA.
4. Isocitrate <=> Glyoxylate. Isocitrate <=> Succinate + Glyoxylate (R00479, EC 4.1.3.1). Catalysed by isocitrate/methylisocitrate lyase: aceA (FOB82_06770).
5. Acetyl-CoA + Glyoxylate <=> (S)-Malate. (S)-Malate + CoA <=> Acetyl-CoA + H2O + Glyoxylate (R00472, EC 2.3.3.9). Catalysed by malate synthase: FOB82_06775.
6. (S)-Malate <=> Oxaloacetate. (S)-Malate + NAD+ <=> Oxaloacetate + NADH + H+ (R00342, EC 1.1.1.37). Catalysed by malate dehydrogenase: FOB82_08755.

Threonine biosynthesis, aspartate => homoserine => threonine (module M00018, complete in this genome)
1. L-Aspartate <=> 4-Phospho-L-aspartate. ATP + L-Aspartate <=> ADP + 4-Phospho-L-aspartate (R00480, EC 2.7.2.4). Catalysed by aspartate kinase: FOB82_06445.
2. 4-Phospho-L-aspartate <=> L-Aspartate 4-semialdehyde. L-Aspartate 4-semialdehyde + Orthophosphate + NADP+ <=> 4-Phospho-L-aspartate + NADPH + H+ (R02291, EC 1.2.1.11). Catalysed by aspartate-semialdehyde dehydrogenase: FOB82_06450.
3. L-Aspartate 4-semialdehyde <=> L-Homoserine. L-Homoserine + NAD+ <=> L-Aspartate 4-semialdehyde + NADH + H+ (R01773, EC 1.1.1.3). Catalysed by homoserine dehydrogenase: FOB82_09675. Alternatively: L-Homoserine + NADP+ <=> L-Aspartate 4-semialdehyde + NADPH + H+ (R01775, EC 1.1.1.3). Catalysed by homoserine dehydrogenase: FOB82_09675.
4. L-Homoserine <=> O-Phospho-L-homoserine. ATP + L-Homoserine <=> ADP + O-Phospho-L-homoserine (R01771, EC 2.7.1.39). Catalysed by homoserine kinase: FOB82_09680.
5. O-Phospho-L-homoserine <=> L-Threonine. O-Phospho-L-homoserine + H2O <=> L-Threonine + Orthophosphate (R01466, EC 4.2.3.1). Catalysed by threonine synthase: FOB82_01040.

Leucine biosynthesis, 2-oxoisovalerate => 2-oxoisocaproate (module M00432, complete in this genome)
1. 3-Methyl-2-oxobutanoic acid + Acetyl-CoA <=> alpha-Isopropylmalate. alpha-Isopropylmalate + CoA <=> Acetyl-CoA + 3-Methyl-2-oxobutanoic acid + H2O (R01213, EC 2.3.3.13). Catalysed by 2-isopropylmalate synthase: leuA (FOB82_06430).
2. alpha-Isopropylmalate <=> (2R,3S)-3-Isopropylmalate. alpha-Isopropylmalate <=> 2-Isopropylmaleate + H2O (R03968, EC 4.2.1.33). Catalysed by 3-isopropylmalate/(R)-2-methylmalate dehydratase large subunit: leuC (FOB82_10325); 3-isopropylmalate/(R)-2-methylmalate dehydratase small subunit: leuD (FOB82_10330). Then: (2R,3S)-3-Isopropylmalate <=> 2-Isopropylmaleate + H2O (R04001, EC 4.2.1.33). Catalysed by 3-isopropylmalate/(R)-2-methylmalate dehydratase large subunit: leuC; 3-isopropylmalate/(R)-2-methylmalate dehydratase small subunit: leuD.
3. (2R,3S)-3-Isopropylmalate => 4-Methyl-2-oxopentanoate. (2R,3S)-3-Isopropylmalate + NAD+ <=> (2S)-2-Isopropyl-3-oxosuccinate + NADH + H+ (R04426, EC 1.1.1.85). Catalysed by 3-isopropylmalate dehydrogenase: FOB82_10200. Then: 4-Methyl-2-oxopentanoate + CO2 <=> (2S)-2-Isopropyl-3-oxosuccinate (R01652). Non-enzymatic.

dTDP-L-Rha biosynthesis, Glc-1P => dTDP-L-Rha (module M00793, complete in this genome)
1. D-Glucose 1-phosphate <=> dTDP-glucose. dTTP + D-Glucose 1-phosphate <=> Diphosphate + dTDP-glucose (R02328, EC 2.7.7.24). Catalysed by glucose-1-phosphate thymidylyltransferase: rfbA (FOB82_07010).
2. dTDP-glucose <=> dTDP-4-oxo-6-deoxy-D-glucose. dTDP-glucose <=> dTDP-4-oxo-6-deoxy-D-glucose + H2O (R06513, EC 4.2.1.46). Catalysed by dTDP-glucose 4,6-dehydratase: rfbB (FOB82_07000).
3. dTDP-4-oxo-6-deoxy-D-glucose <=> dTDP-4-dehydro-beta-L-rhamnose (R06514, EC 5.1.3.13). Catalysed by dTDP-4-dehydrorhamnose 3,5-epimerase: FOB82_07005.
4. dTDP-4-dehydro-beta-L-rhamnose <=> dTDP-L-rhamnose. dTDP-L-rhamnose + NADP+ <=> dTDP-4-dehydro-beta-L-rhamnose + NADPH + H+ (R02777, EC 1.1.1.133). Catalysed by dTDP-4-dehydrorhamnose reductase: rfbD (FOB82_08030).

Cysteine biosynthesis, serine => cysteine (module M00021, complete in this genome)
1. L-Serine <=> O-Acetyl-L-serine. L-Serine + Acetyl-CoA <=> O-Acetyl-L-serine + CoA (R00586, EC 2.3.1.30). Catalysed by serine O-acetyltransferase: cysE (FOB82_03440).
2. O-Acetyl-L-serine + Hydrogen sulfide <=> L-Cysteine. O-Acetyl-L-serine + Hydrogen sulfide <=> L-Cysteine + Acetate (R00897, EC 2.5.1.47). Catalysed by cysteine synthase: cysK (FOB82_03435).

Heme biosynthesis, plants and bacteria, glutamate => heme (module M00121, partly present)
1. L-Glutamate <=> L-Glutamyl-tRNA(Glu). tRNA(Glu) + L-Glutamate + ATP <=> L-Glutamyl-tRNA(Glu) + Diphosphate + AMP (R05578, EC 6.1.1.17). Catalysed by glutamyl-tRNA synthetase: FOB82_06300, FOB82_10260.
2. L-Glutamyl-tRNA(Glu) <=> (S)-4-Amino-5-oxopentanoate. Reaction R04109 (FOB82_06930), as in step 1 of module M00846.
3. (S)-4-Amino-5-oxopentanoate <=> 5-Aminolevulinate. Reaction R02272 (hemL), as in step 2 of module M00846.
4. 5-Aminolevulinate <=> Porphobilinogen. Reaction R00036 (hemB), as in step 3 of module M00846.
5. Porphobilinogen <=> Hydroxymethylbilane. Reaction R00084 (hemC), as in step 4 of module M00846.
6. Hydroxymethylbilane <=> Uroporphyrinogen III. Reaction R03165 (FOB82_06940), as in step 5 of module M00846.
7. Uroporphyrinogen III <=> Coproporphyrinogen III. Uroporphyrinogen III <=> Coproporphyrinogen III + 4 CO2 (R03197, EC 4.1.1.37). Catalysed by uroporphyrinogen decarboxylase: hemE (FOB82_11600).
8. Coproporphyrinogen III <=> Protoporphyrinogen IX. Reaction R03220 or R06895.
9. Protoporphyrinogen IX <=> Protoporphyrin. Protoporphyrinogen IX + 3 Oxygen <=> Protoporphyrin + 3 Hydrogen peroxide (R03222, EC 1.3.3.4). Catalysed by protoporphyrinogen/coproporphyrinogen III oxidase: hemG (FOB82_11605).
10. Protoporphyrin <=> Heme. Protoporphyrin + Fe2+ <=> Heme + 2 H+ (R00310, EC 4.98.1.1). Catalysed by protoporphyrin/coproporphyrin ferrochelatase: FOB82_12230.

Riboflavin biosynthesis, plants and bacteria, GTP => riboflavin/FMN/FAD (module M00125, partly present)
1. GTP <=> 2,5-Diamino-6-(5-phospho-D-ribosylamino)pyrimidin-4(3H)-one. GTP + 4 H2O <=> Formate + 2,5-Diamino-6-(5-phospho-D-ribosylamino)pyrimidin-4(3H)-one + 2 Orthophosphate (R00425, EC 3.5.4.25). Catalysed by 3,4-dihydroxy 2-butanone 4-phosphate synthase / GTP cyclohydrolase II: FOB82_12010.
2. 2,5-Diamino-6-(5-phospho-D-ribosylamino)pyrimidin-4(3H)-one <=> 5-Amino-6-(5'-phosphoribosylamino)uracil. 2,5-Diamino-6-(5-phospho-D-ribosylamino)pyrimidin-4(3H)-one + H2O <=> 5-Amino-6-(5'-phosphoribosylamino)uracil + Ammonia (R03459, EC 3.5.4.26). Catalysed by diaminohydroxyphosphoribosylaminopyrimidine deaminase / 5-amino-6-(5-phosphoribosylamino)uracil reductase: ribD (FOB82_12000).
3. 5-Amino-6-(5'-phosphoribosylamino)uracil <=> 5-Amino-6-(5'-phospho-D-ribitylamino)uracil. 5-Amino-6-(5'-phospho-D-ribitylamino)uracil + NADP+ <=> 5-Amino-6-(5'-phosphoribosylamino)uracil + NADPH + H+ (R03458, EC 1.1.1.193). Catalysed by diaminohydroxyphosphoribosylaminopyrimidine deaminase / 5-amino-6-(5-phosphoribosylamino)uracil reductase: ribD.
4. 5-Amino-6-(5'-phospho-D-ribitylamino)uracil <=> 5-Amino-6-(1-D-ribitylamino)uracil. Reaction R07280.
5. New starting compound: D-Ribulose 5-phosphate <=> L-3,4-Dihydroxybutan-2-one 4-phosphate. D-Ribulose 5-phosphate <=> L-3,4-Dihydroxybutan-2-one 4-phosphate + Formate (R07281, EC 4.1.99.12). Catalysed by 3,4-dihydroxy 2-butanone 4-phosphate synthase / GTP cyclohydrolase II: FOB82_12010.
6. 5-Amino-6-(1-D-ribitylamino)uracil + L-3,4-Dihydroxybutan-2-one 4-phosphate <=> 6,7-Dimethyl-8-(D-ribityl)lumazine. 5-Amino-6-(1-D-ribitylamino)uracil + L-3,4-Dihydroxybutan-2-one 4-phosphate <=> 6,7-Dimethyl-8-(D-ribityl)lumazine + 2 H2O + Orthophosphate (R04457, EC 2.5.1.78). Catalysed by 6,7-dimethyl-8-ribityllumazine synthase: FOB82_12015.
7. 6,7-Dimethyl-8-(D-ribityl)lumazine <=> Riboflavin. 2 6,7-Dimethyl-8-(D-ribityl)lumazine <=> Riboflavin + 5-Amino-6-(1-D-ribitylamino)uracil (R00066, EC 2.5.1.9). Catalysed by riboflavin synthase: FOB82_12005.
8. Riboflavin <=> FMN. ATP + Riboflavin <=> ADP + FMN (R00549, EC 2.7.1.26). Catalysed by riboflavin kinase / FMN adenylyltransferase: FOB82_11130.
9. FMN <=> FAD. ATP + FMN <=> Diphosphate + FAD (R00161, EC 2.7.7.2). Catalysed by riboflavin kinase / FMN adenylyltransferase: FOB82_11130.

Menaquinone biosynthesis, chorismate (+ polyprenyl-PP) => menaquinol (module M00116, partly present)
1. Chorismate <=> Isochorismate (R01717, EC 5.4.4.2). Catalysed by isochorismate synthase: FOB82_10245.
2. Isochorismate <=> 2-Succinyl-5-enolpyruvyl-6-hydroxy-3-cyclohexene-1-carboxylate. Isochorismate + 2-Oxoglutarate <=> 2-Succinyl-5-enolpyruvyl-6-hydroxy-3-cyclohexene-1-carboxylate + CO2 (R08165, EC 2.2.1.9). Catalysed by 2-succinyl-5-enolpyruvyl-6-hydroxy-3-cyclohexene-1-carboxylate synthase: FOB82_07060.
3. 2-Succinyl-5-enolpyruvyl-6-hydroxy-3-cyclohexene-1-carboxylate <=> (1R,6R)-6-Hydroxy-2-succinylcyclohexa-2,4-diene-1-carboxylate. Reaction R08166.
4. (1R,6R)-6-Hydroxy-2-succinylcyclohexa-2,4-diene-1-carboxylate <=> 2-Succinylbenzoate. 2-Succinylbenzoate + H2O <=> (1R,6R)-6-Hydroxy-2-succinylcyclohexa-2,4-diene-1-carboxylate (R04031, EC 4.2.1.113). Catalysed by o-succinylbenzoate synthase: FOB82_07045.
5. 2-Succinylbenzoate <=> 2-Succinylbenzoyl-CoA. ATP + 2-Succinylbenzoate + CoA <=> AMP + Diphosphate + 2-Succinylbenzoyl-CoA (R04030, EC 6.2.1.26). Catalysed by o-succinylbenzoate---CoA ligase: FOB82_07030.
6. 2-Succinylbenzoyl-CoA <=> 1,4-Dihydroxy-2-naphthoyl-CoA. 2-Succinylbenzoyl-CoA <=> 1,4-Dihydroxy-2-naphthoyl-CoA + H2O (R07263, EC 4.1.3.36). Catalysed by naphthoate synthase: FOB82_07040.
7. 1,4-Dihydroxy-2-naphthoyl-CoA <=> 1,4-Dihydroxy-2-naphthoate. 1,4-Dihydroxy-2-naphthoyl-CoA + H2O <=> 1,4-Dihydroxy-2-naphthoate + CoA (R07262, EC 3.1.2.28). Catalysed by 1,4-dihydroxy-2-naphthoyl-CoA hydrolase: FOB82_12695.
8. 1,4-Dihydroxy-2-naphthoate + all-trans-Polyprenyl diphosphate <=> Demethylmenaquinol. all-trans-Polyprenyl diphosphate + 1,4-Dihydroxy-2-naphthoate <=> Demethylmenaquinol + Diphosphate + CO2 (R10757, EC 2.5.1.74). Catalysed by 1,4-dihydroxy-2-naphthoate polyprenyltransferase: FOB82_07025.
9. Demethylmenaquinol <=> Menaquinol. Demethylmenaquinol + S-Adenosyl-L-methionine <=> Menaquinol + S-Adenosyl-L-homocysteine (R09736, EC 2.1.1.163). Catalysed by demethylmenaquinone methyltransferase / 2-methoxy-6-polyprenyl-1,4-benzoquinol methylase: FOB82_07075.

C5 isoprenoid biosynthesis, non-mevalonate pathway (module M00096, partly present)
1. D-Glyceraldehyde 3-phosphate + Pyruvate <=> 1-Deoxy-D-xylulose 5-phosphate. Pyruvate + D-Glyceraldehyde 3-phosphate <=> 1-Deoxy-D-xylulose 5-phosphate + CO2 (R05636, EC 2.2.1.7). Catalysed by 1-deoxy-D-xylulose-5-phosphate synthase: dxs (FOB82_11565).
2. 1-Deoxy-D-xylulose 5-phosphate <=> 2-C-Methyl-D-erythritol 4-phosphate. 2-C-Methyl-D-erythritol 4-phosphate + NADP+ <=> 1-Deoxy-D-xylulose 5-phosphate + NADPH + H+ (R05688, EC 1.1.1.267). Catalysed by 1-deoxy-D-xylulose-5-phosphate reductoisomerase: FOB82_10895.
3. 2-C-Methyl-D-erythritol 4-phosphate <=> 4-(Cytidine 5'-diphospho)-2-C-methyl-D-erythritol. 2-C-Methyl-D-erythritol 4-phosphate + CTP <=> 4-(Cytidine 5'-diphospho)-2-C-methyl-D-erythritol + Diphosphate (R05633, EC 2.7.7.60). Catalysed by 2-C-methyl-D-erythritol 4-phosphate cytidylyltransferase: FOB82_03950.
4. 4-(Cytidine 5'-diphospho)-2-C-methyl-D-erythritol <=> 2-Phospho-4-(cytidine 5'-diphospho)-2-C-methyl-D-erythritol. 4-(Cytidine 5'-diphospho)-2-C-methyl-D-erythritol + ATP <=> 2-Phospho-4-(cytidine 5'-diphospho)-2-C-methyl-D-erythritol + ADP (R05634, EC 2.7.1.148). Catalysed by 4-diphosphocytidyl-2-C-methyl-D-erythritol kinase: FOB82_02495.
5. 2-Phospho-4-(cytidine 5'-diphospho)-2-C-methyl-D-erythritol <=> 2-C-Methyl-D-erythritol 2,4-cyclodiphosphate. 2-Phospho-4-(cytidine 5'-diphospho)-2-C-methyl-D-erythritol <=> 2-C-Methyl-D-erythritol 2,4-cyclodiphosphate + CMP (R05637, EC 4.6.1.12). Catalysed by 2-C-methyl-D-erythritol 2,4-cyclodiphosphate synthase: FOB82_03945.
6. 2-C-Methyl-D-erythritol 2,4-cyclodiphosphate <=> 1-Hydroxy-2-methyl-2-butenyl 4-diphosphate. 2-C-Methyl-D-erythritol 2,4-cyclodiphosphate + 2 Reduced ferredoxin <=> 1-Hydroxy-2-methyl-2-butenyl 4-diphosphate + H2O + 2 Oxidized ferredoxin (R08689, EC 1.17.7.1). Catalysed by (E)-4-hydroxy-3-methylbut-2-enyl-diphosphate synthase: ispG (FOB82_10905). Alternatively: 1-Hydroxy-2-methyl-2-butenyl 4-diphosphate + H2O + Oxidized flavodoxin <=> 2-C-Methyl-D-erythritol 2,4-cyclodiphosphate + Reduced flavodoxin (R10859, EC 1.17.7.3). Catalysed by (E)-4-hydroxy-3-methylbut-2-enyl-diphosphate synthase: ispG.
7. 1-Hydroxy-2-methyl-2-butenyl 4-diphosphate <=> Isopentenyl diphosphate. 1-Hydroxy-2-methyl-2-butenyl 4-diphosphate + 2 Reduced ferredoxin + 2 H+ <=> Isopentenyl diphosphate + 2 Oxidized ferredoxin + H2O (R05884, EC 1.17.7.4). Catalysed by 4-hydroxy-3-methylbut-2-en-1-yl diphosphate reductase: FOB82_01790.
8. Isopentenyl diphosphate <=> Dimethylallyl diphosphate. Reaction R01123.

Lysine biosynthesis, DAP aminotransferase pathway, aspartate => lysine (module M00527, partly present)
1. L-Aspartate <=> 4-Phospho-L-aspartate. Reaction R00480 (FOB82_06445), as in step 1 of module M00018.
2. 4-Phospho-L-aspartate <=> L-Aspartate 4-semialdehyde. Reaction R02291 (FOB82_06450), as in step 2 of module M00018.
3. L-Aspartate 4-semialdehyde <=> (2S,4S)-4-Hydroxy-2,3,4,5-tetrahydrodipicolinate. L-Aspartate 4-semialdehyde + Pyruvate <=> (2S,4S)-4-Hydroxy-2,3,4,5-tetrahydrodipicolinate + H2O (R10147, EC 4.3.3.7). Catalysed by 4-hydroxy-tetrahydrodipicolinate synthase: dapA (FOB82_11185).
4. (2S,4S)-4-Hydroxy-2,3,4,5-tetrahydrodipicolinate <=> 2,3,4,5-Tetrahydrodipicolinate. 2,3,4,5-Tetrahydrodipicolinate + NAD+ + H2O <=> (2S,4S)-4-Hydroxy-2,3,4,5-tetrahydrodipicolinate + NADH + H+ (R04198, EC 1.17.1.8). Catalysed by 4-hydroxy-tetrahydrodipicolinate reductase: FOB82_11175. Alternatively: 2,3,4,5-Tetrahydrodipicolinate + NADP+ + H2O <=> (2S,4S)-4-Hydroxy-2,3,4,5-tetrahydrodipicolinate + NADPH + H+ (R04199, EC 1.17.1.8). Catalysed by 4-hydroxy-tetrahydrodipicolinate reductase: FOB82_11175.
5. 2,3,4,5-Tetrahydrodipicolinate <=> LL-2,6-Diaminoheptanedioate. Reaction R07613.
6. LL-2,6-Diaminoheptanedioate <=> meso-2,6-Diaminoheptanedioate (R02735, EC 5.1.1.7). Catalysed by diaminopimelate epimerase: FOB82_11310.
7. meso-2,6-Diaminoheptanedioate <=> L-Lysine. meso-2,6-Diaminoheptanedioate <=> L-Lysine + CO2 (R00451, EC 4.1.1.20). Catalysed by diaminopimelate decarboxylase: lysA (FOB82_09670).

Shikimate pathway, phosphoenolpyruvate + erythrose-4P => chorismate (module M00022, partly present)
1. Phosphoenolpyruvate + D-Erythrose 4-phosphate <=> 2-Dehydro-3-deoxy-D-arabino-heptonate 7-phosphate. Phosphoenolpyruvate + D-Erythrose 4-phosphate + H2O <=> 2-Dehydro-3-deoxy-D-arabino-heptonate 7-phosphate + Orthophosphate (R01826, EC 2.5.1.54). Catalysed by 3-deoxy-7-phosphoheptulonate synthase: FOB82_00825, FOB82_02025.
2. 2-Dehydro-3-deoxy-D-arabino-heptonate 7-phosphate <=> 3-Dehydroquinate. 2-Dehydro-3-deoxy-D-arabino-heptonate 7-phosphate <=> 3-Dehydroquinate + Orthophosphate (R03083, EC 4.2.3.4). Catalysed by 3-dehydroquinate synthase: FOB82_11885.
3. 3-Dehydroquinate <=> 3-Dehydroshikimate. 3-Dehydroquinate <=> 3-Dehydroshikimate + H2O (R03084, EC 4.2.1.10). Catalysed by 3-dehydroquinate dehydratase II: aroQ (FOB82_11890).
4. 3-Dehydroshikimate <=> Shikimate. Reaction R02413.
5. Shikimate <=> Shikimate 3-phosphate. ATP + Shikimate <=> ADP + Shikimate 3-phosphate (R02412, EC 2.7.1.71). Catalysed by shikimate kinase: FOB82_11880.
6. Shikimate 3-phosphate <=> 5-O-(1-Carboxyvinyl)-3-phosphoshikimate. Phosphoenolpyruvate + Shikimate 3-phosphate <=> Orthophosphate + 5-O-(1-Carboxyvinyl)-3-phosphoshikimate (R03460, EC 2.5.1.19). Catalysed by 3-phosphoshikimate 1-carboxyvinyltransferase: aroA (FOB82_08170).
7. 5-O-(1-Carboxyvinyl)-3-phosphoshikimate <=> Chorismate. 5-O-(1-Carboxyvinyl)-3-phosphoshikimate <=> Chorismate + Orthophosphate (R01714, EC 4.2.3.5). Catalysed by chorismate synthase: aroC (FOB82_11875).

Tryptophan biosynthesis, chorismate => tryptophan (module M00023, partly present)
1. Chorismate <=> Anthranilate. Chorismate + Ammonia <=> Anthranilate + Pyruvate + H2O (R00985, EC 4.1.3.27). Catalysed by anthranilate synthase component I: FOB82_00360. Alternatively: Chorismate + L-Glutamine <=> Anthranilate + Pyruvate + L-Glutamate (R00986, EC 4.1.3.27). Catalysed by anthranilate synthase component I: FOB82_00360.
2. Anthranilate <=> N-(5-Phospho-D-ribosyl)anthranilate. N-(5-Phospho-D-ribosyl)anthranilate + Diphosphate <=> Anthranilate + 5-Phospho-alpha-D-ribose 1-diphosphate (R01073, EC 2.4.2.18). Catalysed by anthranilate phosphoribosyltransferase: trpD (FOB82_00875).
3. N-(5-Phospho-D-ribosyl)anthranilate <=> 1-(2-Carboxyphenylamino)-1-deoxy-D-ribulose 5-phosphate (R03509, EC 5.3.1.24). Catalysed by phosphoribosyl isomerase A: priA.
4. 1-(2-Carboxyphenylamino)-1-deoxy-D-ribulose 5-phosphate <=> Indoleglycerol phosphate. 1-(2-Carboxyphenylamino)-1-deoxy-D-ribulose 5-phosphate <=> Indoleglycerol phosphate + CO2 + H2O (R03508, EC 4.1.1.48). Catalysed by indole-3-glycerol phosphate synthase: trpC (FOB82_00350).
5. Indoleglycerol phosphate <=> L-Tryptophan. L-Serine + Indoleglycerol phosphate <=> L-Tryptophan + D-Glyceraldehyde 3-phosphate + H2O (R02722, EC 4.2.1.20). Catalysed by tryptophan synthase alpha chain: FOB82_00340; tryptophan synthase beta chain: trpB (FOB82_00345), FOB82_01135.

Trehalose biosynthesis, D-glucose-1P => trehalose (module M00565, partly present)
1. D-Glucose 1-phosphate <=> ADP-glucose. ATP + D-Glucose 1-phosphate <=> Diphosphate + ADP-glucose (R00948, EC 2.7.7.27). Catalysed by glucose-1-phosphate adenylyltransferase: glgC (FOB82_09405).
2. ADP-glucose <=> Amylose. Reaction R02421.
3. Amylose <=> Starch (R02110, EC 2.4.1.18). Catalysed by 1,4-alpha-glucan branching enzyme: glgB (FOB82_09900).
4. Starch <=> Maltodextrin. Starch + n H2O <=> (n+1) Maltodextrin (R11261, EC 3.2.1.68). Catalysed by isoamylase: glgX (FOB82_00485).
5. Maltodextrin <=> 1-alpha-D-[(1->4)-alpha-D-Glucosyl](n-1)-alpha-D-glucopyranoside (R01824, EC 5.4.99.15). Catalysed by (1->4)-alpha-D-glucan 1-alpha-D-glucosylmutase: treY (FOB82_00520).
6. 1-alpha-D-[(1->4)-alpha-D-Glucosyl](n-1)-alpha-D-glucopyranoside <=> alpha,alpha-Trehalose. 1-alpha-D-[(1->4)-alpha-D-Glucosyl](n-1)-alpha-D-glucopyranoside + H2O <=> alpha,alpha-Trehalose + Maltodextrin (R11256, EC 3.2.1.141). Catalysed by maltooligosyltrehalose trehalohydrolase: treZ (FOB82_00550).

Ornithine-ammonia cycle (module M00978, partly present)
1. Ammonia <=> L-Glutamine. ATP + L-Glutamate + Ammonia <=> ADP + Orthophosphate + L-Glutamine (R00253, EC 6.3.1.2). Catalysed by glutamine synthetase: glnA (FOB82_00990), glnA (FOB82_01010), glnA (FOB82_01100).
2. L-Glutamine <=> Carbamoyl phosphate. 2 ATP + L-Glutamine + HCO3- + H2O <=> 2 ADP + Orthophosphate + L-Glutamate + Carbamoyl phosphate (R00575, EC 6.3.5.5). Catalysed by carbamoyl-phosphate synthase large subunit: carB (FOB82_11940); carbamoyl-phosphate synthase small subunit: carA (FOB82_11935).
3. Carbamoyl phosphate <=> L-Citrulline. Carbamoyl phosphate + L-Ornithine <=> Orthophosphate + L-Citrulline (R01398, EC 2.1.3.3). Catalysed by ornithine carbamoyltransferase: argF (FOB82_00045).
4. L-Citrulline <=> N-(L-Arginino)succinate. ATP + L-Citrulline + L-Aspartate <=> AMP + Diphosphate + N-(L-Arginino)succinate (R01954, EC 6.3.4.5). Catalysed by argininosuccinate synthase: FOB82_00035.
5. N-(L-Arginino)succinate <=> L-Arginine. N-(L-Arginino)succinate <=> Fumarate + L-Arginine (R01086, EC 4.3.2.1). Catalysed by argininosuccinate lyase: argH (FOB82_00030).
6. L-Arginine <=> CO2 + Ammonia. Reaction R13308.

Phenylalanine biosynthesis, chorismate => phenylpyruvate => phenylalanine (module M00024, partly present)
1. Chorismate <=> Prephenate (R01715, EC 5.4.99.5). Catalysed by chorismate mutase: FOB82_07915.
2. Prephenate <=> Phenylpyruvate. Prephenate <=> Phenylpyruvate + H2O + CO2 (R01373, EC 4.2.1.51). Catalysed by prephenate dehydratase: pheA (FOB82_04970).
3. Phenylpyruvate <=> L-Phenylalanine. L-Phenylalanine + 2-Oxoglutarate <=> Phenylpyruvate + L-Glutamate (R00694, EC 2.6.1.9). Catalysed by histidinol-phosphate aminotransferase: FOB82_00415, FOB82_01170, FOB82_06115.

C10-C20 isoprenoid biosynthesis, bacteria (module M00364, partly present)
1. Dimethylallyl diphosphate + Isopentenyl diphosphate <=> Geranyl diphosphate. Dimethylallyl diphosphate + Isopentenyl diphosphate <=> Diphosphate + Geranyl diphosphate (R01658, EC 2.5.1.1). Catalysed by geranylgeranyl diphosphate synthase, type I: FOB82_00770.
2. Geranyl diphosphate + Isopentenyl diphosphate <=> trans,trans-Farnesyl diphosphate. Geranyl diphosphate + Isopentenyl diphosphate <=> Diphosphate + trans,trans-Farnesyl diphosphate (R02003, EC 2.5.1.10). Catalysed by geranylgeranyl diphosphate synthase, type I: FOB82_00770.
3. trans,trans-Farnesyl diphosphate + Isopentenyl diphosphate <=> Geranylgeranyl diphosphate. trans,trans-Farnesyl diphosphate + Isopentenyl diphosphate <=> Diphosphate + Geranylgeranyl diphosphate (R02061, EC 2.5.1.29). Catalysed by geranylgeranyl diphosphate synthase, type I: FOB82_00770.

Pantothenate biosynthesis, valine/L-aspartate => pantothenate (module M00119, partly present)
1. L-Valine <=> 3-Methyl-2-oxobutanoic acid. Reaction R01214 (FOB82_00950), as in step 5 of module M00019.
2. 3-Methyl-2-oxobutanoic acid <=> 2-Dehydropantoate. 5,10-Methylenetetrahydrofolate + 3-Methyl-2-oxobutanoic acid + H2O <=> Tetrahydrofolate + 2-Dehydropantoate (R01226, EC 2.1.2.11). Catalysed by 3-methyl-2-oxobutanoate hydroxymethyltransferase: panB (FOB82_01105).
3. 2-Dehydropantoate <=> (R)-Pantoate. Reaction R02472.
4. New starting compound: L-Aspartate <=> beta-Alanine. L-Aspartate <=> beta-Alanine + CO2 (R00489, EC 4.1.1.11). Catalysed by aspartate 1-decarboxylase: FOB82_04110.
5. (R)-Pantoate + beta-Alanine <=> Pantothenate. Reaction R02473.

Zeaxanthin biosynthesis, lycopene => beta-carotene => zeaxanthin (module M01045, partly present)
1. Lycopene <=> gamma-Carotene (R05341, EC 5.5.1.19). Catalysed by lycopene beta-cyclase: FOB82_12165.
2. gamma-Carotene <=> beta-Carotene (R03824, EC 5.5.1.19). Catalysed by lycopene beta-cyclase: FOB82_12165.
3. beta-Carotene <=> beta-Cryptoxanthin. Reaction R07558.
4. beta-Cryptoxanthin <=> Zeaxanthin. Reaction R07559.

Further reactions
OPC8-CoA <=> trans-2-Enoyl-OPC8-CoA. OPC8-CoA + FAD <=> trans-2-Enoyl-OPC8-CoA + FADH2 (R07888, EC 1.3.3.6). Catalysed by acyl-CoA oxidase: FOB82_05775.
OPC6-CoA <=> trans-2-Enoyl-OPC6-CoA. OPC6-CoA + FAD <=> trans-2-Enoyl-OPC6-CoA + FADH2 (R07892, EC 1.3.3.6). Catalysed by acyl-CoA oxidase: FOB82_05775.
OPC4-CoA <=> trans-2-Enoyl-OPC4-CoA. OPC4-CoA + FAD <=> trans-2-Enoyl-OPC4-CoA + FADH2 (R07896, EC 1.3.3.6). Catalysed by acyl-CoA oxidase: FOB82_05775.
15-cis-Phytoene <=> all-trans-Phytofluene. 15-cis-Phytoene + Acceptor <=> all-trans-Phytofluene + Reduced acceptor (R09692, EC 1.3.99.28, 1.3.99.29, 1.3.99.31). Catalysed by phytoene desaturase: crtI (FOB82_00775).
all-trans-Phytofluene <=> all-trans-zeta-Carotene. all-trans-Phytofluene + Acceptor <=> all-trans-zeta-Carotene + Reduced acceptor (R04787, EC 1.3.99.28, 1.3.99.29, 1.3.99.31). Catalysed by phytoene desaturase: crtI.
all-trans-zeta-Carotene <=> all-trans-Neurosporene. all-trans-zeta-Carotene + Reduced acceptor + Oxygen <=> all-trans-Neurosporene + 2 H2O + Acceptor (R04798, EC 1.3.99.26, 1.3.99.28, 1.3.99.31). Catalysed by phytoene desaturase: crtI.
all-trans-Neurosporene <=> Lycopene. all-trans-Neurosporene + Reduced acceptor + Oxygen <=> Lycopene + Acceptor + 2 H2O (R04800, EC 1.3.99.26, 1.3.99.31). Catalysed by phytoene desaturase: crtI.
Acetyl-CoA <=> Acetoacetyl-CoA. 2 Acetyl-CoA <=> CoA + Acetoacetyl-CoA (R00238, EC 2.3.1.9). Catalysed by acetyl-CoA C-acetyltransferase: FOB82_03730, FOB82_04780, FOB82_08015.
2-Phosphoglycolate <=> Glycolate. 2-Phosphoglycolate + H2O <=> Glycolate + Orthophosphate (R01334, EC 3.1.3.18). Catalysed by phosphoglycolate phosphatase: FOB82_01175.
Glycolate + Oxygen <=> Glyoxylate + Hydrogen peroxide (R00475, EC 1.1.3.15). Catalysed by glycolate dehydrogenase FAD-linked subunit: FOB82_10695.
Hydrogen peroxide <=> Oxygen. 2 Hydrogen peroxide <=> Oxygen + 2 H2O (R00009, EC 1.11.1.6). Catalysed by catalase: FOB82_05865, FOB82_06460.
Glycine <=> L-Serine. 5,10-Methylenetetrahydrofolate + Glycine + H2O <=> Tetrahydrofolate + L-Serine (R00945, EC 2.1.2.1). Catalysed by glycine hydroxymethyltransferase: FOB82_02000.
Glycine <=> Ammonia. Glycine + Tetrahydrofolate + NAD+ <=> 5,10-Methylenetetrahydrofolate + Ammonia + CO2 + NADH + H+ (R01221, EC 1.4.1.27). Catalysed by glycine cleavage system P protein (glycine dehydrogenase): gcvP (FOB82_05680); dihydrolipoyl dehydrogenase: lpdA (FOB82_06750); glycine cleavage system T protein (aminomethyltransferase): gcvT (FOB82_03180), gcvT (FOB82_05685); glycine cleavage system H protein: gcvH (FOB82_05690).
2-Methoxy-6-all-trans-polyprenyl-1,4-benzoquinol <=> 5-Methoxy-2-methyl-3-(all-trans-polyprenyl)benzene-1,4-diol. S-Adenosyl-L-methionine + 2-Methoxy-6-all-trans-polyprenyl-1,4-benzoquinol <=> S-Adenosyl-L-homocysteine + 5-Methoxy-2-methyl-3-(all-trans-polyprenyl)benzene-1,4-diol (R09737, EC 2.1.1.201). Catalysed by demethylmenaquinone methyltransferase / 2-methoxy-6-polyprenyl-1,4-benzoquinol methylase: FOB82_07075.
3,4-Dihydroxy-L-phenylalanine <=> 4,5-seco-Dopa. 3,4-Dihydroxy-L-phenylalanine + Oxygen <=> 4,5-seco-Dopa (R08836, EC 1.13.11.-). Catalysed by 4,5-DOPA dioxygenase extradiol: ygiD (FOB82_05650).
D-Fructose 6-phosphate <=> D-Mannose 6-phosphate. D-Mannose 6-phosphate <=> D-Fructose 6-phosphate (R00772, EC 5.3.1.8). Catalysed by mannose-6-phosphate isomerase: manA (FOB82_08075).
D-Mannose 6-phosphate <=> D-Mannose 1-phosphate (R01818, EC 5.4.2.8). Catalysed by phosphomannomutase: FOB82_05920, FOB82_08065.
D-Mannose 1-phosphate <=> GDP-mannose. GTP + D-Mannose 1-phosphate <=> Diphosphate + GDP-mannose (R00885, EC 2.7.7.13). Catalysed by mannose-1-phosphate guanylyltransferase: FOB82_08045.
Indoleglycerol phosphate <=> Indole. Indoleglycerol phosphate <=> Indole + D-Glyceraldehyde 3-phosphate (R02340, EC 4.2.1.20). Catalysed by tryptophan synthase alpha chain: FOB82_00340; tryptophan synthase beta chain: trpB, FOB82_01135.
L-Methionine <=> S-Adenosyl-L-methionine. Orthophosphate + Diphosphate + S-Adenosyl-L-methionine <=> ATP + L-Methionine + H2O (R00177, EC 2.5.1.6). Catalysed by S-adenosylmethionine synthetase: FOB82_11970.
delta-Carotene <=> alpha-Carotene (R06962, EC 5.5.1.19). Catalysed by lycopene beta-cyclase: FOB82_12165.
Fe-coproporphyrin III <=> Heme. Fe-coproporphyrin III + 2 Hydrogen peroxide <=> Heme + 2 CO2 + 4 H2O (R11522, EC 1.3.98.5). Catalysed by hydrogen peroxide-dependent heme synthase: FOB82_11610.
L-Arogenate <=> L-Phenylalanine. L-Arogenate <=> L-Phenylalanine + H2O + CO2 (R00691, EC 4.2.1.51). Catalysed by prephenate dehydratase: pheA.
trans,trans-Farnesyl diphosphate <=> di-trans,poly-cis-Undecaprenyl diphosphate. trans,trans-Farnesyl diphosphate + 8 Isopentenyl diphosphate <=> di-trans,poly-cis-Undecaprenyl diphosphate + 8 Diphosphate (R06447, EC 2.5.1.31). Catalysed by undecaprenyl diphosphate synthase: FOB82_01370.
